NparisiiERTm3 (maureencarey/paradigm): Purine metabolism
Organism: an organism or community that the file does not name
3 reactions and 2 genes.
The model file names no subsystems; reactions are grouped by the subsystem or pathway that their identifiers have in BiGG, VMH, KEGG or MetaCyc, so a group may be only a fragment of its pathway.

1. Nucleoside diphosphate kinase  ATPIDP, EC 2.7.4.6
   ATP + IDP → ADP + ITP  (cytosol)
   Genes: NEQG_01745-t26_1-p1
   Rhea 30348, 30349; KEGG R00722; MetaNetX MNXR101941

2. DGTP:pyruvate 2-O-phosphotransferase, cytosol, EC 2.7.1.40
   DGDP + H+ + Phosphoenolpyruvate → DGTP + Pyruvate  (cytosol)
   Genes: NEQG_00880-t26_1-p1
   Rhea 30791, 30794; KEGG R01858; MetaNetX MNXR95613

3. DATP:pyruvate O2-phosphotransferase Purine metabolism EC:2.7.1.40
   DADP + H+ + Phosphoenolpyruvate → DATP + Pyruvate  (cytosol)
   Rhea 30730, 30728; KEGG R01138; MetaNetX MNXR97145

Genes: NEQG_01745-t26_1-p1, NEQG_00880-t26_1-p1